One subsystem of 726.440 (emmamglass/Bacterial_Pathogens_GENRE_Database), a genome-scale metabolic model of Haemophilus haemolyticus: 44 reactions and 13 genes.
The model file names no subsystems; reactions are grouped by the subsystem or pathway that their identifiers have in BiGG, VMH, KEGG or MetaCyc, so a group may be only a fragment of its pathway.
Identifiers like hay:C3V42_02720 are KEGG genes, often of other species, which seem to stand in for this genome's matching genes.

1. ACCOACr, EC 6.4.1.2
   Acetyl-CoA + ATP + H2CO3 -> Malonyl-CoA + ADP + Phosphate + H+  (cytosol)
   Genes: hay:C3V42_02720 or hhz:NCTC10839_00717 or hix:NTHI723_00304 or hay:C3V42_06080

2. FabD, EC 2.3.1.39, 2.3.1.85, 2.3.1.86
   H+ + Malonyl-CoA + ACP <-> Malonyl-acyl-carrierprotein- + CoA  (cytosol)
   Genes: hhz:NCTC10839_01836

3. 3-oxo-hexanoyl-[acyl-carrier protein] synthase, EC 2.3.1.179, 2.3.1.180, 2.3.1.41
   Butyryl-ACP + Malonyl-acyl-carrierprotein- <-> CO2 + 3-Oxohexanoyl-[acp] + ACP  (cytosol)
   Genes: hay:C3V42_07885

4. 3-Hydroxyhexanoyl-[Acyl-Carrier Protein] Reductase, EC 1.1.1.100, 2.3.1.85, 2.3.1.86
   D-3-Hydroxyhexanoyl-[acp] + NADP <-> 3-Oxohexanoyl-[acp] + NADPH  (cytosol)
   Genes: hhz:NCTC10839_01835

5. 3-oxoacyl-[acyl-carrier-protein] synthase, EC 2.3.1.179, 2.3.1.180, 2.3.1.41
   Myristoyl-ACP + Malonyl-acyl-carrierprotein- <-> CO2 + 3-oxohexadecanoyl-acp + ACP  (cytosol)
   Genes: hay:C3V42_07885

6. (3R)-3-Hydroxypalmitoyl-[acyl-carrier-protein]:NADP+ oxidoreductase, EC 1.1.1.100, 2.3.1.85, 2.3.1.86
   R-3-hydroxypalmitoyl-acyl-carrierprotein- + NADP + 2 H+ <-> 3-oxohexadecanoyl-acp + NADPH  (cytosol)
   Genes: hhz:NCTC10839_01835

7. 3-oxo-decanoyl-[acyl-carrier protein] synthase, EC 2.3.1.179, 2.3.1.180, 2.3.1.41
   Octanoyl-ACP + Malonyl-acyl-carrierprotein- <-> CO2 + 3-oxodecanoyl-acp + ACP  (cytosol)
   Genes: hay:C3V42_07885

8. (3R)-3-Hydroxydecanoyl-[acyl-carrier-protein]:NADP+ oxidoreductase, EC 1.1.1.100, 2.3.1.85, 2.3.1.86
   (R)-3-Hydroxydecanoyl-[acyl-carrier protein] + NADP <-> 3-oxodecanoyl-acp + NADPH + H+  (cytosol)
   Genes: hhz:NCTC10839_01835

9. Beta-Ketoacyl-Acp Synthetase, EC 2.3.1.179, 2.3.1.180, 2.3.1.41
   Dodecanoyl-ACP + Malonyl-acyl-carrierprotein- <-> CO2 + 3-oxotetradecanoyl-acp + ACP  (cytosol)
   Genes: hay:C3V42_07885

10. 3-Oxo-Meristoyl-[Acyl-Carrier Protein] Reductase, EC 1.1.1.100, 2.3.1.85, 2.3.1.86
   HMA + NADP <-> 3-oxotetradecanoyl-acp + NADPH  (cytosol)
   Genes: hhz:NCTC10839_01835

11. 3-oxo-octanoyl-[acyl-carrier protein] synthase, EC 2.3.1.179, 2.3.1.180, 2.3.1.41
   H+ + Hexanoyl-ACP + Malonyl-acyl-carrierprotein- <-> CO2 + 3-oxooctanoyl-acp + ACP  (cytosol)
   Genes: hay:C3V42_07885

12. (3R)-3-Hydroxyoctanoyl-[acyl-carrier-protein]:NADP+ oxidoreductase, EC 1.1.1.100, 2.3.1.85, 2.3.1.86
   (R)-3-Hydroxyoctanoyl-[acyl-carrier protein] + NADP <-> 3-oxooctanoyl-acp + NADPH + H+  (cytosol)
   Genes: hhz:NCTC10839_01835

13. Acetoacetyl-[Acyl-Carrier Protein] Synthase, EC 2.3.1.179, 2.3.1.180, 2.3.1.41
   Acetyl-ACP + Malonyl-acyl-carrierprotein- <-> CO2 + Acetoacetyl-ACP + ACP  (cytosol)
   Genes: hay:C3V42_07885

14. (3R)-3-Hydroxybutanoyl-[acyl-carrier protein]:NADP+ oxidoreductase, EC 1.1.1.100, 2.3.1.85, 2.3.1.86
   (R)-3-Hydroxybutanoyl-[acyl-carrier protein] + NADP <-> Acetoacetyl-ACP + NADPH  (cytosol)
   Genes: hhz:NCTC10839_01835

15. 3-oxo-dodecanoyl-[acyl-carrier protein] synthase, EC 2.3.1.179, 2.3.1.180, 2.3.1.41
   Decanoyl-ACP + Malonyl-acyl-carrierprotein- <-> CO2 + 3-oxododecanoyl-acp + ACP  (cytosol)
   Genes: hay:C3V42_07885

16. 3-Oxo-Dodecanoyl-[Acyl-Carrier Protein] Reductase, EC 1.1.1.100, 2.3.1.85, 2.3.1.86
   D-3-Hydroxydodecanoyl-[acp] + NADP <-> 3-oxododecanoyl-acp + NADPH  (cytosol)
   Genes: hhz:NCTC10839_01835

17. 3-Oxoacyl-[Acyl-Carrier-Protein] Synthase Homolog, EC 2.3.1.-, 2.3.1.179, 2.3.1.41
   H+ + hexadecanoyl-acp + Malonyl-acyl-carrierprotein- <-> CO2 + ACP + 3-Oxostearoyl-[acp]  (cytosol)
   Genes: hay:C3V42_07885

18. RXN-9548, EC 3.1.2.14
   H2O + Stearoyl-[acyl-carrier protein] <-> H+ + ocdca + ACP  (cytosol)

19. 3-oxoacyl-[acyl-carrier-protein] reductase, EC 1.1.1.100
   3-Oxostearoyl-[acp] + NADPH + H+ <-> 3-Hydroxystearoyl-[acp] + NADP  (cytosol)
   Genes: hhz:NCTC10839_01835

20. 3-Hydroxyacyl-Thioester Dehydratase, EC 4.2.1.-
   3-Hydroxystearoyl-[acp] <-> H2O + (2E)-Octadecenoyl-[acp]  (cytosol)
   Genes: hay:C3V42_05820

21. Trans-Octadec-2-Enoyl-[Acyl-Carrier-Protein] Reductase, EC 1.3.1.-, 1.3.1.9
   Stearoyl-[acyl-carrier protein] + NAD <-> (2E)-Octadecenoyl-[acp] + NADH + H+  (cytosol)
   Genes: hiu:HIB_19080

22. Acyl-Coenzyme A Ligase, EC 6.2.1.3
   Palmitate + ATP + CoA -> Palmitoyl-CoA + PPi + AMP + H+  (cytosol)
   Genes: hhz:NCTC10839_00088 or hhz:NCTC10839_01152 or bgm:CAL15_20670

23. C-acyltransferase(decarboxylating, oxoacyl- and enoyl-reducing), EC 1.3.1.9, 2.3.1.86
   NAD + Myristoyl-ACP <-> (2E)-Tetradecenoyl-[acp] + NADH + 2 H+  (cytosol)
   Genes: hiu:HIB_19080

24. C-acyltransferase(decarboxylating, oxoacyl- and enoyl-reducing and, EC 1.3.1.10, 2.3.1.85
   NADP + Myristoyl-ACP <-> NADPH + 2 H+ + (2E)-Tetradecenoyl-[acp]  (cytosol)
   Genes: hiu:HIB_19080

25. Fatty-Acid Synthase, EC 2.3.1.85, 2.3.1.86, 4.2.1.59
   HMA <-> H2O + (2E)-Tetradecenoyl-[acp]  (cytosol)
   Genes: hhz:NCTC10839_01367 or hay:C3V42_05820

26. Fatty-Acid Synthase, EC 2.3.1.85, 2.3.1.86, 4.2.1.58
   (R)-3-Hydroxyoctanoyl-[acyl-carrier protein] <-> H2O + (2E)-Octenoyl-[acp]  (cytosol)
   Genes: hhz:NCTC10839_01367 or hay:C3V42_05820

27. Enoyl-[Acyl-Carrier-Protein] Reductase (Nadph) (N-C8:0), EC 1.3.1.10, 1.3.1.39, 2.3.1.85
   (2E)-Octenoyl-[acp] + NADPH + H+ <-> NADP + Octanoyl-ACP  (cytosol)
   Genes: hiu:HIB_19080

28. Trans Oct-2-Enoyl-[Acp] Reductase, EC 1.3.1.9, 2.3.1.86
   NAD + Octanoyl-ACP <-> NADH + H+ + (2E)-Octenoyl-[acp]  (cytosol)
   Genes: hiu:HIB_19080

29. Fatty-Acid Synthase, EC 2.3.1.85, 2.3.1.86, 4.2.1.58
   D-3-Hydroxyhexanoyl-[acp] <-> H2O + (2E)-Hexenoyl-[acp]  (cytosol)
   Genes: hhz:NCTC10839_01367 or hay:C3V42_05820

30. Enoyl-[Acyl-Carrier-Protein] Reductase (Nadph) (N-C6:0), EC 1.3.1.10, 1.3.1.39, 2.3.1.85
   (2E)-Hexenoyl-[acp] + NADPH + H+ <-> Hexanoyl-ACP + NADP  (cytosol)
   Genes: hiu:HIB_19080

31. Trans Hex-2-Enoyl-[Acp]-Reductase, EC 1.3.1.9, 2.3.1.86
   NAD + Hexanoyl-ACP <-> NADH + H+ + (2E)-Hexenoyl-[acp]  (cytosol)
   Genes: hiu:HIB_19080

32. Fatty-Acid Synthase, EC 2.3.1.85, 2.3.1.86, 4.2.1.58
   (R)-3-Hydroxydecanoyl-[acyl-carrier protein] <-> H2O + H+ + (2E)-Decenoyl-[acp]  (cytosol)
   Genes: hhz:NCTC10839_01367 or hay:C3V42_05820

33. 2enoyl-acp reductase (c10:0), EC 1.3.1.9, 2.3.1.86
   Decanoyl-ACP + NAD <-> (2E)-Decenoyl-[acp] + NADH + 2 H+  (cytosol)
   Genes: hiu:HIB_19080

34. Enoyl-[Acyl-Carrier-Protein] Reductase (Nadph) (N-C10:0), EC 1.3.1.10, 2.3.1.85
   NADPH + 2 H+ + (2E)-Decenoyl-[acp] <-> NADP + Decanoyl-ACP  (cytosol)
   Genes: hiu:HIB_19080

35. decenoyl-[acyl-carrier-protein] delta2-trans-delta3-cis-isomerase, EC 5.3.3.14
   (2E)-Decenoyl-[acp] <-> cis-3-Decenoyl-[acyl-carrier protein]  (cytosol)
   Genes: hhz:NCTC10839_01367

36. Crotonoyl-[Acyl-Carrier-Protein] Hydratase, EC 4.2.1.58
   (R)-3-Hydroxybutanoyl-[acyl-carrier protein] <-> H2O + But-2-enoyl-[acyl-carrier protein]  (cytosol)
   Genes: hhz:NCTC10839_01367 or hay:C3V42_05820

37. 2enoyl-acp reductase (c4:0), EC 1.3.1.9, 2.3.1.86
   Butyryl-ACP + NAD <-> But-2-enoyl-[acyl-carrier protein] + NADH + 2 H+  (cytosol)
   Genes: hiu:HIB_19080

38. Enoyl-[Acyl-Carrier-Protein] Reductase (Nadph) (N-C4:0), EC 1.3.1.10
   NADPH + 2 H+ + But-2-enoyl-[acyl-carrier protein] <-> NADP + Butyryl-ACP  (cytosol)
   Genes: hiu:HIB_19080

39. Fatty-Acid Synthase, EC 2.3.1.85, 2.3.1.86, 4.2.1.58
   D-3-Hydroxydodecanoyl-[acp] <-> H2O + (2E)-Dodecenoyl-[acp]  (cytosol)
   Genes: hhz:NCTC10839_01367 or hay:C3V42_05820

40. Trans Dodec-2-Enoyl-[Acp] Reductase, EC 1.3.1.9, 2.3.1.86
   Dodecanoyl-ACP + NAD <-> (2E)-Dodecenoyl-[acp] + NADH + 2 H+  (cytosol)
   Genes: hiu:HIB_19080

41. Enoyl-[Acyl-Carrier-Protein] Reductase (Nadph) (N-C12:0), EC 1.3.1.10, 1.3.1.39, 2.3.1.85
   NADPH + 2 H+ + (2E)-Dodecenoyl-[acp] <-> NADP + Dodecanoyl-ACP  (cytosol)
   Genes: hiu:HIB_19080

42. Fatty-Acid Synthase, EC 2.3.1.85, 2.3.1.86, 4.2.1.61
   2 H+ + R-3-hydroxypalmitoyl-acyl-carrierprotein- <-> H2O + (2E)-Hexadecenoyl-[acp]  (cytosol)
   Genes: hhz:NCTC10839_01367 or hay:C3V42_05820

43. Hexadecanoyl-[Acyl-Carrier Protein:Malonyl-Coa, EC 1.3.1.10, 2.3.1.85
   (2E)-Hexadecenoyl-[acp] + NADPH + H+ <-> hexadecanoyl-acp + NADP  (cytosol)
   Genes: hiu:HIB_19080

44. 2enoyl-acp reductase (c16:0), EC 1.3.1.9, 2.3.1.86
   NAD + hexadecanoyl-acp <-> NADH + H+ + (2E)-Hexadecenoyl-[acp]  (cytosol)
   Genes: hiu:HIB_19080

Genes: hay:C3V42_02720, hhz:NCTC10839_00717, hix:NTHI723_00304, hay:C3V42_06080, hhz:NCTC10839_00088, hhz:NCTC10839_01152, bgm:CAL15_20670, hiu:HIB_19080, hhz:NCTC10839_01835, hhz:NCTC10839_01836, hay:C3V42_07885, hhz:NCTC10839_01367, hay:C3V42_05820

Subsystem: Fatty acid biosynthesis